One subsystem of Lactobacillus coryniformis subsp coryniformis KCTC 3167 (ModelSEED/AGORA2_models), a genome-scale metabolic model of Loigolactobacillus coryniformis: 6 reactions and 7 genes.
The model file names no subsystems; reactions are grouped by the subsystem or pathway that their identifiers have in BiGG, VMH, KEGG or MetaCyc, so a group may be only a fragment of its pathway.

1. diaminopimelate epimerase, EC 5.1.1.7
   LL-2,6-Diaminoheptanedioate <=> meso-2,6-Diaminoheptanedioate  (cytoplasm)
   Genes: LACCS_RS0102830

2. diaminopimelate decarboxylase, EC 4.1.1.20
   meso-2,6-Diaminoheptanedioate + proton => Carbon dioxide + L-lysine  (cytoplasm)
   Genes: LACCS_RS0109620

3. homoserine dehydrogenase (NADPH), EC 1.1.1.3
   L-homoserine + Nicotinamide adenine dinucleotide phosphate <=> L-Aspartate 4-semialdehyde + proton + Nicotinamide adenine dinucleotide phosphate - reduced  (cytoplasm)
   Genes: LACCS_RS0101220

4. aspartate-semialdehyde dehydrogenase, EC 1.2.1.11
   L-Aspartate 4-semialdehyde + Nicotinamide adenine dinucleotide phosphate + hydrogenphosphate <=> 4-Phospho-L-aspartate + proton + Nicotinamide adenine dinucleotide phosphate - reduced  (cytoplasm)
   Genes: LACCS_RS0108590

5. homoserine kinase, EC 2.7.1.39
   ATP + L-homoserine => ADP + proton + O-phosphonato-L-homoserine(2-)  (cytoplasm)
   Genes: LACCS_RS0101215 or LACCS_RS0102130

6. Threonine Synthase, EC 4.2.3.1
   Water + O-phosphonato-L-homoserine(2-) => hydrogenphosphate + L-threonine  (cytoplasm)
   Genes: LACCS_RS0110215

Subsystem: Threonine and Lysine Metabolism